# Carbapenem biosynthesis - Bacillus sp. S3
KEGG pathway baca00332
Organism: Bacillus sp. S3 (Prokaryotes > Bacteria > Bacilli > Bacillus)
Projected from a reference pathway through KEGG orthologs, so not all of it need apply to this organism.
Class: Metabolism > Biosynthesis of other secondary metabolites

Reactions
* L-Glutamate => L-Glutamyl 5-phosphate. ATP + L-Glutamate <=> ADP + L-Glutamyl 5-phosphate (R00239, EC 2.7.2.11). Catalysed by glutamate 5-kinase: FAY30_13255.
* L-Glutamyl 5-phosphate => L-Glutamate 5-semialdehyde. L-Glutamate 5-semialdehyde + Orthophosphate + NADP+ <=> L-Glutamyl 5-phosphate + NADPH + H+ (R03313, EC 1.2.1.41). Catalysed by glutamate-5-semialdehyde dehydrogenase: FAY30_13250.
